blankName (saracardoso/Metabolic_Models): Fatty acid desaturation (even-chain)
Organism: Homo sapiens
12 reactions and 6 genes.

1. MAR02281, EC 1.14.19.1
   H+ + myristoyl-CoA + NADPH + O2 -> (9E)-tetradecenoyl-CoA + 2 H2O + NADP+  (cytosol)
   Genes: SCD or SCD5 Closed in the default model.

2. MAR02282, EC 1.14.19.1
   H+ + myristoyl-CoA + NADPH + O2 -> (7Z)-tetradecenoyl-CoA + 2 H2O + NADP+  (cytosol)
   Genes: SCD or SCD5

3. MAR02284, EC 1.14.19.1
   H+ + myristoyl-CoA + NADPH + O2 -> 5-tetradecenoyl-CoA + 2 H2O + NADP+  (cytosol)
   Genes: SCD or SCD5

4. MAR02286, EC 1.14.19.1
   H+ + NADPH + O2 + palmitoyl-CoA -> 2 H2O + NADP+ + palmitoleoyl-CoA  (cytosol)
   Genes: SCD or SCD5 Closed in the default model.

5. MAR02287, EC 1.14.19.1
   H+ + NADPH + O2 + palmitoyl-CoA -> 7-hexadecenoyl-CoA + 2 H2O + NADP+  (cytosol)
   Genes: SCD or SCD5

6. MAR02292, EC 1.14.19.1
   H+ + NADPH + O2 + stearoyl-CoA -> (13Z)-octadecenoyl-CoA + 2 H2O + NADP+  (cytosol)
   Genes: SCD or SCD5

7. MAR02293, EC 1.14.19.1
   H+ + NADPH + O2 + stearoyl-CoA -> cis-vaccenoyl-CoA + 2 H2O + NADP+  (cytosol)
   Genes: SCD or SCD5

8. MAR02294, EC 1.14.19.1
   H+ + NADPH + O2 + stearoyl-CoA -> 2 H2O + NADP+ + oleoyl-CoA  (cytosol)
   Genes: SCD or SCD5 or FADS6

9. MAR02359, EC 1.14.19.-
   H+ + NADPH + O2 + oleoyl-CoA -> (6Z,9Z)-octadecadienoyl-CoA + 2 H2O + NADP+  (cytosol)
   Genes: FADS2 or FADS1 or FADS3 Closed in the default model.

10. MAR02295, EC 1.14.19.1
   H+ + NADPH + O2 + stearoyl-CoA -> (9E)-octadecenoyl-CoA + 2 H2O + NADP+  (cytosol)
   Genes: SCD or SCD5

11. MAR02296, EC 1.14.19.1
   H+ + NADPH + O2 + stearoyl-CoA -> (7Z)-octadecenoyl-CoA + 2 H2O + NADP+  (cytosol)
   Genes: SCD or SCD5

12. MAR02365, EC 1.14.19.-
   (8Z,11Z)-eicosadienoyl-CoA + H+ + NADPH + O2 -> (5Z,8Z,11Z)-eicosatrienoyl-CoA + 2 H2O + NADP+  (cytosol)
   Genes: FADS2 or FADS1 or FADS3

Genes: SCD, SCD5, FADS6, FADS2, FADS1, FADS3